A KEGG organism pathway
Organism: Corynebacterium canis (Prokaryotes > Bacteria > Actinomycetota > Corynebacterium)
The steps and any description are KEGG's general ones. This genome's genes are matched to them by orthology.

Reaction sequence 1:
1. ADP => dADP. dADP + Thioredoxin disulfide + H2O <=> Thioredoxin + ADP (R02017, EC 1.17.4.1). Catalysed by ribonucleoside-diphosphate reductase alpha chain: nrdE2 (CCANI_11445); ribonucleoside-diphosphate reductase beta chain: nrdF2 (CCANI_11435).
2. dADP <=> dATP. ATP + dADP <=> ADP + dATP (R01137, EC 2.7.4.6). Catalysed by nucleoside-diphosphate kinase: ndk (CCANI_10770).
3. New starting compound: GDP => dGDP. dGDP + Thioredoxin disulfide + H2O <=> GDP + Thioredoxin (R02019, EC 1.17.4.1). Catalysed by ribonucleoside-diphosphate reductase alpha chain: nrdE2; ribonucleoside-diphosphate reductase beta chain: nrdF2.
4. dGDP <=> dGTP. ATP + dGDP <=> ADP + dGTP (R01857, EC 2.7.4.6). Catalysed by nucleoside-diphosphate kinase: ndk.
5. New starting compound: CDP => dCDP. dCDP + Thioredoxin disulfide + H2O <=> Thioredoxin + CDP (R02024, EC 1.17.4.1). Catalysed by ribonucleoside-diphosphate reductase alpha chain: nrdE2; ribonucleoside-diphosphate reductase beta chain: nrdF2.
6. dCDP <=> dCTP. ATP + dCDP <=> ADP + dCTP (R02326, EC 2.7.4.6). Catalysed by nucleoside-diphosphate kinase: ndk.
7. New starting compound: UDP <=> dUDP. dUDP + Thioredoxin disulfide + H2O <=> Thioredoxin + UDP (R02018, EC 1.17.4.1). Catalysed by ribonucleoside-diphosphate reductase alpha chain: nrdE2; ribonucleoside-diphosphate reductase beta chain: nrdF2.
8. dUDP <=> dUTP. ATP + dUDP <=> ADP + dUTP (R02331, EC 2.7.4.6). Catalysed by nucleoside-diphosphate kinase: ndk.

Reaction sequence 2:
1. UDP <=> dUDP. Reaction R02018 (nrdE2, nrdF2), as in step 7 of reaction sequence 1.
2. dUDP <=> dUTP. Reaction R02331 (ndk), as in step 8 of reaction sequence 1.
3. dUTP => dUMP. dUTP + H2O <=> dUMP + Diphosphate (R02100, EC 3.6.1.23). Catalysed by dUTP diphosphatase: dut (CCANI_08215).
4. dUMP => dTMP. dUMP + 5,10-Methylenetetrahydrofolate <=> Dihydrofolate + dTMP (R02101, EC 2.1.1.45). Catalysed by thymidylate synthase: thyA (CCANI_03855). Alternatively: 5,10-Methylenetetrahydrofolate + dUMP + NADPH + H+ <=> Tetrahydrofolate + dTMP + NADP+ (R06613, EC 2.1.1.148). Catalysed by thymidylate synthase (FAD): thyX (CCANI_08610).
5. dTMP => dTDP. ATP + dTMP <=> ADP + dTDP (R02094, EC 2.7.4.9). Catalysed by dTMP kinase: tmk (CCANI_03235).
6. dTDP <=> dTTP. ATP + dTDP <=> ADP + dTTP (R02093, EC 2.7.4.6). Catalysed by nucleoside-diphosphate kinase: ndk.

Reaction sequence 3:
1. IMP => Xanthosine 5'-phosphate. IMP + NAD+ + H2O <=> Xanthosine 5'-phosphate + NADH + H+ (R01130, EC 1.1.1.205). Catalysed by IMP dehydrogenase: guaB (CCANI_02280), CCANI_02285.
2. Xanthosine 5'-phosphate => GMP. ATP + Xanthosine 5'-phosphate + Ammonia <=> AMP + Diphosphate + GMP (R01230, EC 6.3.5.2). Catalysed by GMP synthase (glutamine-hydrolysing): guaA1 (CCANI_02330), CCANI_07370, guaA2 (CCANI_07375). Alternatively: ATP + Xanthosine 5'-phosphate + L-Glutamine + H2O <=> AMP + Diphosphate + GMP + L-Glutamate (R01231, EC 6.3.5.2). Catalysed by GMP synthase (glutamine-hydrolysing): guaA1, CCANI_07370, guaA2.
3. GMP <=> GDP. ATP + GMP <=> ADP + GDP (R00332, EC 2.7.4.8). Catalysed by guanylate kinase: gmk (CCANI_07730).
4. GDP <=> GTP. ATP + GDP <=> ADP + GTP (R00330, EC 2.7.4.6). Catalysed by nucleoside-diphosphate kinase: ndk.

Reaction sequence 4:
1. IMP => N6-(1,2-Dicarboxyethyl)-AMP. GTP + IMP + L-Aspartate <=> GDP + Orthophosphate + N6-(1,2-Dicarboxyethyl)-AMP (R01135, EC 6.3.4.4). Catalysed by adenylosuccinate synthase: purA (CCANI_12620).
2. N6-(1,2-Dicarboxyethyl)-AMP => AMP. N6-(1,2-Dicarboxyethyl)-AMP <=> Fumarate + AMP (R01083, EC 4.3.2.2). Catalysed by adenylosuccinate lyase: purB (CCANI_11945).
3. AMP <=> ADP. ATP + AMP <=> 2 ADP (R00127, EC 2.7.4.3). Catalysed by adenylate kinase: adk (CCANI_01965).
4. ADP <=> ATP. ATP + NDP <=> ADP + Nucleoside triphosphate (R00331, EC 2.7.4.6). Catalysed by nucleoside-diphosphate kinase: ndk.

Reaction sequence 5 (genes listed for only part of it):
1. UMP <=> UDP. ATP + UMP <=> ADP + UDP (R00158, EC 2.7.4.22). Catalysed by uridylate kinase: pyrH (CCANI_08980).
2. UDP <=> UTP. ATP + UDP <=> ADP + UTP (R00156, EC 2.7.4.6). Catalysed by nucleoside-diphosphate kinase: ndk.
3. UTP => CTP. Reaction R00571 or R00573. No gene is listed for this step.
4. CTP <=> CDP. ATP + CDP <=> ADP + CTP (R00570, EC 2.7.4.6). Catalysed by nucleoside-diphosphate kinase: ndk.

Further reactions:
  Adenosine => Inosine. Adenosine + H2O <=> Inosine + Ammonia (R01560, EC 3.5.4.4). Catalysed by adenosine deaminase: CCANI_02675; purine-nucleoside/S-methyl-5'-thioadenosine phosphorylase / adenosine deaminase: yfiH (CCANI_09635).
  Inosine <=> Hypoxanthine. Inosine + Orthophosphate <=> Hypoxanthine + alpha-D-Ribose 1-phosphate (R01863, EC 2.4.2.1). Catalysed by purine-nucleoside phosphorylase: deoD (CCANI_03625); purine-nucleoside/S-methyl-5'-thioadenosine phosphorylase / adenosine deaminase: yfiH.
  Guanosine <=> Guanine. Guanosine + Orthophosphate <=> Guanine + alpha-D-Ribose 1-phosphate (R02147, EC 2.4.2.1). Catalysed by purine-nucleoside phosphorylase: deoD; purine-nucleoside/S-methyl-5'-thioadenosine phosphorylase / adenosine deaminase: yfiH.
  Adenine <=> AMP. AMP + Diphosphate <=> Adenine + 5-Phospho-alpha-D-ribose 1-diphosphate (R00190, EC 2.4.2.7). Catalysed by adenine phosphoribosyltransferase: apt (CCANI_07970).
  Hypoxanthine => IMP. IMP + Diphosphate <=> Hypoxanthine + 5-Phospho-alpha-D-ribose 1-diphosphate (R01132, EC 2.4.2.8). Catalysed by hypoxanthine phosphoribosyltransferase: hpt (CCANI_12305).
  dGTP => Deoxyguanosine. dGTP + H2O <=> Deoxyguanosine + Triphosphate (R01856, EC 3.1.5.1). Catalysed by dGTPase: dgt (CCANI_10205).
  Deoxyguanosine <=> Guanine. Deoxyguanosine + Orthophosphate <=> Guanine + 2-Deoxy-D-ribose 1-phosphate (R01969, EC 2.4.2.1). Catalysed by purine-nucleoside phosphorylase: deoD.
  Guanine => GMP. GMP + Diphosphate <=> Guanine + 5-Phospho-alpha-D-ribose 1-diphosphate (R01229, EC 2.4.2.8). Catalysed by hypoxanthine phosphoribosyltransferase: hpt.
  dGMP <=> dGDP. ATP + dGMP <=> ADP + dGDP (R02090, EC 2.7.4.8). Catalysed by guanylate kinase: gmk.
  Uracil => UMP. UMP + Diphosphate <=> Uracil + 5-Phospho-alpha-D-ribose 1-diphosphate (R00966, EC 2.4.2.9). Catalysed by uracil phosphoribosyltransferase: upp (CCANI_02695); pyrimidine operon attenuation protein / uracil phosphoribosyltransferase: pyrR (CCANI_07765).
  CMP <=> CDP. ATP + CMP <=> ADP + CDP (R00512, EC 2.7.4.25). Catalysed by CMP/dCMP kinase: cmk (CCANI_06755).
  Cytidine => Uridine. Cytidine + H2O <=> Uridine + Ammonia (R01878, EC 3.5.4.5). Catalysed by cytidine deaminase: cdd (CCANI_10450).
  dUMP => dUDP. ATP + dUMP <=> ADP + dUDP (R02098, EC 2.7.4.9). Catalysed by dTMP kinase: tmk.
  dCMP <=> dCDP. ATP + dCMP <=> ADP + dCDP (R01665, EC 2.7.4.25). Catalysed by CMP/dCMP kinase: cmk.
  Deoxycytidine => Deoxyuridine. Deoxycytidine + H2O <=> Deoxyuridine + Ammonia (R02485, EC 3.5.4.5). Catalysed by cytidine deaminase: cdd.
  dCTP => dUTP. dCTP + H2O <=> dUTP + Ammonia (R02325, EC 3.5.4.13). Catalysed by dCTP deaminase: dcd (CCANI_12935).
  Thymidine <=> Thymine. Thymidine + Orthophosphate <=> Thymine + 2-Deoxy-D-ribose 1-phosphate (R01570, EC 2.4.2.4). Catalysed by thymidine phosphorylase: pdp (CCANI_10455).
  dTTP => dTMP. dTTP + H2O <=> dTMP + Diphosphate (R11323, EC 3.6.1.-). Catalysed by nucleoside triphosphate pyrophosphatase: yceF (CCANI_02775).
  Adenosine <=> Adenine. Adenosine + Orthophosphate <=> Adenine + alpha-D-Ribose 1-phosphate (R01561, EC 2.4.2.1). Catalysed by purine-nucleoside phosphorylase: deoD; purine-nucleoside/S-methyl-5'-thioadenosine phosphorylase / adenosine deaminase: yfiH.
  Xanthine => Xanthosine 5'-phosphate. Xanthosine 5'-phosphate + Diphosphate <=> Xanthine + 5-Phospho-alpha-D-ribose 1-diphosphate (R02142, EC 2.4.2.8). Catalysed by hypoxanthine phosphoribosyltransferase: hpt.
  Xanthosine <=> Xanthine. Xanthosine + Orthophosphate <=> Xanthine + alpha-D-Ribose 1-phosphate (R02297, EC 2.4.2.1). Catalysed by purine-nucleoside phosphorylase: deoD.
  ATP => dATP. ATP + Formate <=> dATP + CO2 + H2O (R11634, EC 1.1.98.6). Catalysed by ribonucleoside-triphosphate reductase (formate): nrdD (CCANI_09985).
  GTP => dGTP. GTP + Formate <=> dGTP + CO2 + H2O (R11633, EC 1.1.98.6). Catalysed by ribonucleoside-triphosphate reductase (formate): nrdD.
  UTP => UMP. UTP + H2O <=> UMP + Diphosphate (R00662, EC 3.6.1.-). Catalysed by nucleoside triphosphate pyrophosphatase: yceF.
  UTP => dUTP. UTP + Formate <=> dUTP + CO2 + H2O (R11635, EC 1.1.98.6). Catalysed by ribonucleoside-triphosphate reductase (formate): nrdD.
  CTP => CMP. CTP + H2O <=> CMP + Diphosphate (R00515, EC 3.6.1.-). Catalysed by nucleoside triphosphate pyrophosphatase: yceF.
  CTP => dCTP. CTP + Formate <=> dCTP + CO2 + H2O (R11636, EC 1.1.98.6). Catalysed by ribonucleoside-triphosphate reductase (formate): nrdD.
  XTP => Xanthosine 5'-phosphate. XTP + H2O <=> Xanthosine 5'-phosphate + Diphosphate (R02720, EC 3.6.1.66). Catalysed by XTP/dITP diphosphohydrolase: CCANI_11300.
  dIDP <=> dITP. ATP + dIDP <=> ADP + dITP (R03530, EC 2.7.4.6). Catalysed by nucleoside-diphosphate kinase: ndk.
  dITP => 2'-Deoxyinosine 5'-phosphate. dITP + H2O <=> 2'-Deoxyinosine 5'-phosphate + Diphosphate (R03531, EC 3.6.1.66). Catalysed by XTP/dITP diphosphohydrolase: CCANI_11300.
  Deoxyinosine <=> Hypoxanthine. Deoxyinosine + Orthophosphate <=> Hypoxanthine + 2-Deoxy-D-ribose 1-phosphate (R02748, EC 2.4.2.1). Catalysed by purine-nucleoside phosphorylase: deoD.
  IDP <=> ITP. ATP + IDP <=> ADP + ITP (R00722, EC 2.7.4.6). Catalysed by nucleoside-diphosphate kinase: ndk.
  dAMP <=> dADP. ATP + dAMP <=> ADP + dADP (R01547, EC 2.7.4.3). Catalysed by adenylate kinase: adk.
  Deoxyadenosine => Deoxyinosine. Deoxyadenosine + H2O <=> Deoxyinosine + Ammonia (R02556, EC 3.5.4.4). Catalysed by adenosine deaminase: CCANI_02675.
  Deoxyadenosine <=> Adenine. Deoxyadenosine + Orthophosphate <=> Adenine + 2-Deoxy-D-ribose 1-phosphate (R02557, EC 2.4.2.1). Catalysed by purine-nucleoside phosphorylase: deoD.

This pathway is Nucleotide metabolism - Corynebacterium canis.
KEGG pathway ccaw01232
Class: Pathway map

Modules complete in this genome:
  Adenine ribonucleotide biosynthesis, IMP => ADP,ATP (M00049)
  Guanine ribonucleotide biosynthesis, IMP => GDP,GTP (M00050)
  Deoxyribonucleotide biosynthesis, ADP/GDP/CDP/UDP => dATP/dGTP/dCTP/dUTP (M00053)
  Pyrimidine deoxyribonucleotide biosynthesis, UDP => dTTP (M00938)
